Cardiolipin Biosynthesis CL(i-14:0/22:0/24:0/25:0) (SMP0339810, PW345548)

Organism: Mus musculus
Category: Metabolite Pathway / Metabolic
Propagated by homology from PW255152

Description
Cardiolipin (CL) is an important component of the inner mitochondrial membrane where it constitutes about 20% of the total lipid composition. It is essential for the optimal function of numerous enzymes that are involved in mitochondrial energy metabolism (Wikipedia). Cardiolipin biosynthesis occurs mainly in the mitochondria, but there also exists an alternative synthesis route for CDP-diacylglycerol that takes place in the endoplasmic reticulum. This second route may supplement this pathway. All membrane-localized enzymes are coloured dark green in the image. First, dihydroxyacetone phosphate (or glycerone phosphate) from glycolysis is used by the cytosolic enzyme glycerol-3-phosphate dehydrogenase [NAD(+)] to synthesize sn-glycerol 3-phosphate. Second, the mitochondrial outer membrane enzyme glycerol-3-phosphate acyltransferase esterifies an acyl-group to the sn-1 position of sn-glycerol 3-phosphate to form 1-acyl-sn-glycerol 3-phosphate (lysophosphatidic acid or LPA). Third, the enzyme 1-acyl-sn-glycerol-3-phosphate acyltransferase converts LPA into phosphatidic acid (PA or 1,2-diacyl-sn-glycerol 3-phosphate) by esterifying an acyl-group to the sn-2 position of the glycerol backbone. PA is then transferred to the inner mitochondrial membrane to continue cardiolipin synthesis. Fourth, magnesium-dependent phosphatidate cytidylyltransferase catalyzes the conversion of PA into CDP-diacylglycerol. Fifth, CDP-diacylglycerol--glycerol-3-phosphate 3-phosphatidyltransferase synthesizes phosphatidylglycerophosphate (PGP). Sixth, phosphatidylglycerophosphatase and protein-tyrosine phosphatase dephosphorylates PGP to form phosphatidylglycerol (PG). Last, cardiolipin synthase catalyzes the synthesis of cardiolipin by transferring a phosphatidyl group from a second CDP-diacylglycerol to PG. It requires a divalent metal cation cofactor.

Reactions among these elements
1. Dihydroxyacetone phosphate + NADH => Glycerol 3-phosphate + NAD; catalyst: Glycerol-3-phosphate dehydrogenase [NAD(+)], cytoplasmic (Gpd1)
2. Isotetradecanoyl-CoA + Glycerol 3-phosphate => Coenzyme A + LysoPA(i-14:0/0:0); catalyst: Glycerol-3-phosphate acyltransferase

Proteins
Glycerol-3-phosphate dehydrogenase [NAD(+)], cytoplasmic (Gpd1, P13707); Glycerol-3-phosphate dehydrogenase [NAD(+)], cytoplasmic (Gpd1, Q5DTS5); 1-Acyl-sn-glycerol-3-phosphate acyltransferase epsilon (Agpat5, Q9D1E8); 1-acyl-sn-glycerol-3-phosphate acyltransferase epsilon (Agpat5, Q8CGN6); Phosphatidate cytidylyltransferase 2 (Cds2, Q99L43); Phosphatidate cytidylyltransferase 2 (Cds2, Q6NSU1); CDP-diacylglycerol--glycerol-3-phosphate 3-phosphatidyltransferase, mitochondrial (Pgs1, Q8BHF7); CDP-diacylglycerol--glycerol-3-phosphate 3-phosphatidyltransferase, mitochondrial (Pgs1, Q8R4R7); Phosphatidylglycerophosphatase and protein-tyrosine phosphatase 1 (Ptpmt1, Q66GT5); Phosphatidylglycerophosphatase and protein-tyrosine phosphatase 1 (Ptpmt1, Q9D622); Glycerol-3-phosphate acyltransferase; Cardiolipin synthase

Genes in the diagram
Gpam, Crls1

Metabolites
Coenzyme A; Cytidine monophosphate; Cytidine triphosphate; Dihydroxyacetone phosphate; Docosanoyl-CoA; Glycerol 3-phosphate; Hydrogen Ion; Isotetradecanoyl-CoA; LysoPA(i-14:0/0:0); NAD; NADH; PG(16:0/16:0); Phosphate; Pyrophosphate; Water

References
PMID 3027100, PMID 3755721, PMID 3015943, PMID 1721057, PMID 16682971, PMID 16141072